# Metabolic pathways - Psychrobacter alimentarius (part 5 of 7)
KEGG pathway pali01100
Organism: Psychrobacter alimentarius (Prokaryotes > Bacteria > other Gammaproteobacteria > Psychrobacter)
The steps and any description are KEGG's general ones. This genome's genes are matched to them by orthology.

Acylglycerol degradation (module M00098, partly present):
1. Triacylglycerol <=> 1,2-Diacyl-sn-glycerol. Triacylglycerol + H2O <=> 1,2-Diacyl-sn-glycerol + Fatty acid (R02250, EC 3.1.1.3). Catalysed by triacylglycerol lipase: A3K91_0504.
2. 1,2-Diacyl-sn-glycerol <=> 1-Acylglycerol. 1,2-Diacyl-sn-glycerol + H2O <=> 1-Acylglycerol + Fatty acid (R02687, EC 3.1.1.3). Catalysed by triacylglycerol lipase: A3K91_0504.
3. 1-Acylglycerol <=> Glycerol. Reaction R01351. No gene is listed for this step.

UDP-Glc biosynthesis, Glc => UDP-Glc (module M00549, partly present):
1. alpha-D-Glucose <=> alpha-D-Glucose 6-phosphate. Reaction R01786 or R02189. No gene is listed for this step.
2. alpha-D-Glucose 6-phosphate <=> D-Glucose 1-phosphate. D-Glucose 1-phosphate <=> alpha-D-Glucose 6-phosphate (R00959, EC 5.4.2.2). Catalysed by phosphomannomutase / phosphoglucomutase: A3K91_0671.
3. D-Glucose 1-phosphate <=> UDP-glucose. UTP + D-Glucose 1-phosphate <=> Diphosphate + UDP-glucose (R00289, EC 2.7.7.9). Catalysed by UTP--glucose-1-phosphate uridylyltransferase: A3K91_0145.

Further reactions:
3-Oxopropanoate <=> 3-Hydroxypropanoate. 3-Hydroxypropanoate + NADP+ <=> 3-Oxopropanoate + NADPH + H+ (R09289, EC 1.1.1.-). Catalysed by 3-hydroxy acid dehydrogenase / malonic semialdehyde reductase: A3K91_2513.
3-Hydroxypropionyl-CoA <=> Propenoyl-CoA. 3-Hydroxypropionyl-CoA <=> Propenoyl-CoA + H2O (R03045, EC 4.2.1.17). Catalysed by enoyl-CoA hydratase: A3K91_1285; 3-hydroxyacyl-CoA dehydrogenase / enoyl-CoA hydratase / 3-hydroxybutyryl-CoA epimerase: A3K91_1697; 3-hydroxyacyl-CoA dehydrogenase / enoyl-CoA hydratase / 3-hydroxybutyryl-CoA epimerase / enoyl-CoA isomerase: A3K91_2472.
Propenoyl-CoA <=> Propanoyl-CoA. Propanoyl-CoA + NADP+ <=> Propenoyl-CoA + NADPH + H+ (R00919, EC 1.3.1.-). Catalysed by acrylyl-CoA reductase (NADPH): A3K91_0021.
(3S)-Citramalyl-CoA <=> Acetyl-CoA + Pyruvate (R00237, EC 4.1.3.25). Catalysed by (S)-citramalyl-CoA lyase: A3K91_1706.
3-Oxo-OPC8-CoA <=> OPC6-CoA. OPC6-CoA + Acetyl-CoA <=> CoA + 3-Oxo-OPC8-CoA (R07891, EC 2.3.1.16). Catalysed by acetyl-CoA acyltransferase: A3K91_2471.
3-Oxo-OPC6-CoA <=> OPC4-CoA. OPC4-CoA + Acetyl-CoA <=> CoA + 3-Oxo-OPC6-CoA (R07895, EC 2.3.1.16). Catalysed by acetyl-CoA acyltransferase: A3K91_2471.
3-Oxo-OPC4-CoA <=> (+)-7-Isojasmonic acid CoA. (+)-7-Isojasmonic acid CoA + Acetyl-CoA <=> CoA + 3-Oxo-OPC4-CoA (R07899, EC 2.3.1.16). Catalysed by acetyl-CoA acyltransferase: A3K91_2471.
2-Oxoglutarate <=> L-Glutamate. L-Glutamate + NADP+ + H2O <=> 2-Oxoglutarate + Ammonia + NADPH + H+ (R00248, EC 1.4.1.13, 1.4.1.4). Catalysed by glutamate dehydrogenase (NADP+): A3K91_1595; glutamate synthase (NADPH) large chain: A3K91_2414; glutamate synthase (NADPH) small chain: A3K91_2413.
5'-Methylthioadenosine <=> S-Methyl-5-thio-D-ribose 1-phosphate. 5'-Methylthioadenosine + Orthophosphate <=> Adenine + S-Methyl-5-thio-D-ribose 1-phosphate (R01402, EC 2.4.2.28). Catalysed by purine-nucleoside/S-methyl-5'-thioadenosine phosphorylase / adenosine deaminase: A3K91_1093.
4-Methylthio-2-oxobutanoic acid <=> L-Methionine. 4-Methylthio-2-oxobutanoic acid + L-Glutamate <=> L-Methionine + 2-Oxoglutarate (R07396, EC 2.6.1.57). Catalysed by aromatic-amino-acid transaminase: A3K91_1203.
5-Aminopentanoate <=> 5-Oxopentanoate. 5-Aminopentanoate + 2-Oxoglutarate <=> 5-Oxopentanoate + L-Glutamate (R02274, EC 2.6.1.48). Catalysed by 4-aminobutyrate aminotransferase / (S)-3-amino-2-methylpropionate transaminase / 5-aminovalerate transaminase: A3K91_1748.
5-Oxopentanoate <=> Glutarate. 5-Oxopentanoate + NAD+ + H2O <=> Glutarate + NADH + H+ (R02401, EC 1.2.1.20). Catalysed by succinate-semialdehyde dehydrogenase / glutarate-semialdehyde dehydrogenase: A3K91_1238, A3K91_1749, A3K91_2077.
Glutaryl-CoA <=> Crotonoyl-CoA. Glutaryl-CoA + Electron-transferring flavoprotein <=> Crotonoyl-CoA + Reduced electron-transferring flavoprotein + CO2 (R02488, EC 1.3.8.6). Catalysed by glutaryl-CoA dehydrogenase: A3K91_1752.
L-Lysine <=> D-Lysine (R00460, EC 5.1.1.10). Catalysed by amino-acid racemase: A3K91_0033.
D-Lysine <=> 6-Amino-2-oxohexanoate (R13034). Catalysed by D-lysine oxidase: A3K91_0978.
2-Phosphoglycolate <=> Glycolate. 2-Phosphoglycolate + H2O <=> Glycolate + Orthophosphate (R01334, EC 3.1.3.18). Catalysed by phosphoglycolate phosphatase: A3K91_0330, A3K91_2705.
Uridine <=> alpha-D-Ribose 1-phosphate. Uridine + Orthophosphate <=> Uracil + alpha-D-Ribose 1-phosphate (R01876, EC 2.4.2.2). Catalysed by purine/pyrimidine-nucleoside phosphorylase: A3K91_0077, A3K91_1734.
Demethylmenaquinol <=> Menaquinol. Demethylmenaquinol + S-Adenosyl-L-methionine <=> Menaquinol + S-Adenosyl-L-homocysteine (R09736, EC 2.1.1.163). Catalysed by demethylmenaquinone methyltransferase / 2-methoxy-6-polyprenyl-1,4-benzoquinol methylase: A3K91_1901.
Cob(II)yrinate a,c diamide <=> Adenosyl cobyrinate a,c diamide. 2 ATP + 2 Cob(II)yrinate a,c diamide + [Reduced NADPH---hemoprotein reductase] <=> 2 Triphosphate + 2 Adenosyl cobyrinate a,c diamide + [Oxidized NADPH---hemoprotein reductase] (R12184, EC 2.5.1.17). Catalysed by cob(I)alamin adenosyltransferase: A3K91_1550.
Dimethylbenzimidazole <=> N1-(5-Phospho-alpha-D-ribosyl)-5,6-dimethylbenzimidazole. Nicotinate D-ribonucleotide + Dimethylbenzimidazole <=> Nicotinate + N1-(5-Phospho-alpha-D-ribosyl)-5,6-dimethylbenzimidazole + H+ (R04148, EC 2.4.2.21). Catalysed by nicotinate-nucleotide--dimethylbenzimidazole phosphoribosyltransferase: A3K91_0982.
N1-(5-Phospho-alpha-D-ribosyl)-5,6-dimethylbenzimidazole <=> alpha-Ribazole. N1-(5-Phospho-alpha-D-ribosyl)-5,6-dimethylbenzimidazole + H2O <=> alpha-Ribazole + Orthophosphate (R04594, EC 3.1.3.73). Catalysed by alpha-ribazole phosphatase: A3K91_0984.
Adenosine-GDP-cobinamide + alpha-Ribazole <=> Cobamide coenzyme. Cobamide coenzyme + GMP <=> Adenosine-GDP-cobinamide + alpha-Ribazole (R05223, EC 2.7.8.26). Catalysed by adenosylcobinamide-GDP ribazoletransferase: A3K91_0983.
4-Methylbenzyl alcohol <=> p-Tolualdehyde. 4-Methylbenzyl alcohol + NAD+ <=> p-Tolualdehyde + NADH + H+ (R05282, EC 1.1.1.90). Catalysed by aryl-alcohol dehydrogenase: A3K91_1245.
2-Methylbenzyl alcohol <=> 2-Methylbenzaldehyde. 2-Methylbenzyl alcohol + NAD+ <=> 2-Methylbenzaldehyde + NADH + H+ (R05348, EC 1.1.1.90). Catalysed by aryl-alcohol dehydrogenase: A3K91_1245.
3-Methylbenzyl alcohol <=> 3-Methylbenzaldehyde. 3-Methylbenzyl alcohol + NAD+ <=> 3-Methylbenzaldehyde + NADH + H+ (R05347, EC 1.1.1.90). Catalysed by aryl-alcohol dehydrogenase: A3K91_1245.
2-(1,2-Epoxy-1,2-dihydrophenyl)acetyl-CoA <=> 2-Oxepin-2(3H)-ylideneacetyl-CoA (R09837, EC 5.3.3.18). Catalysed by 2-(1,2-epoxy-1,2-dihydrophenyl)acetyl-CoA isomerase: A3K91_1863.
3-Oxo-5,6-dehydrosuberyl-CoA <=> 5-Carboxy-2-pentenoyl-CoA. 3-Oxo-5,6-dehydrosuberyl-CoA + CoA <=> 5-Carboxy-2-pentenoyl-CoA + Acetyl-CoA (R09839, EC 2.3.1.223). Catalysed by 2-(1,2-epoxy-1,2-dihydrophenyl)acetyl-CoA isomerase: A3K91_1863.
5-Carboxy-2-pentenoyl-CoA <=> (3S)-3-Hydroxyadipyl-CoA. 5-Carboxy-2-pentenoyl-CoA + H2O <=> (3S)-3-Hydroxyadipyl-CoA (R06942, EC 4.2.1.17). Catalysed by enoyl-CoA hydratase: A3K91_1285; 3-hydroxyacyl-CoA dehydrogenase / enoyl-CoA hydratase / 3-hydroxybutyryl-CoA epimerase: A3K91_1697; 3-hydroxyacyl-CoA dehydrogenase / enoyl-CoA hydratase / 3-hydroxybutyryl-CoA epimerase / enoyl-CoA isomerase: A3K91_2472.
(3S)-3-Hydroxyadipyl-CoA <=> 3-Oxoadipyl-CoA. (3S)-3-Hydroxyadipyl-CoA + NAD+ <=> 3-Oxoadipyl-CoA + NADH + H+ (R06941, EC 1.1.1.157, 1.1.1.35). Catalysed by 3-hydroxybutyryl-CoA dehydrogenase: A3K91_1286; 3-hydroxyacyl-CoA dehydrogenase / enoyl-CoA hydratase / 3-hydroxybutyryl-CoA epimerase: A3K91_1697; 3-hydroxyacyl-CoA dehydrogenase / enoyl-CoA hydratase / 3-hydroxybutyryl-CoA epimerase / enoyl-CoA isomerase: A3K91_2472.
3-Oxoadipyl-CoA <=> Succinyl-CoA. Succinyl-CoA + Acetyl-CoA <=> CoA + 3-Oxoadipyl-CoA (R00829, EC 2.3.1.16). Catalysed by acetyl-CoA acyltransferase: A3K91_2471.
3,4-Dihydroxy-L-phenylalanine <=> 4,5-seco-Dopa. 3,4-Dihydroxy-L-phenylalanine + Oxygen <=> 4,5-seco-Dopa (R08836, EC 1.13.11.-). Catalysed by 4,5-DOPA dioxygenase extradiol: A3K91_0493.
Coproporphyrin III <=> Fe-coproporphyrin III. Fe-coproporphyrin III + 2 H+ <=> Coproporphyrin III + Fe2+ (R11329, EC 4.99.1.9). Catalysed by protoporphyrin/coproporphyrin ferrochelatase: A3K91_0473.
D-Mannose 6-phosphate <=> D-Mannose 1-phosphate (R01818, EC 5.4.2.8). Catalysed by phosphomannomutase: A3K91_0148; phosphomannomutase / phosphoglucomutase: A3K91_0671.
Oxaloacetate <=> L-Aspartate. L-Aspartate + 2-Oxoglutarate <=> Oxaloacetate + L-Glutamate (R00355, EC 2.6.1.1). Catalysed by aspartate aminotransferase: A3K91_1890; aspartate aminotransferase: A3K91_0630.
Pyruvate <=> L-Alanine. L-Alanine + 2-Oxoglutarate <=> Pyruvate + L-Glutamate (R00258, EC 2.6.1.2). Catalysed by alanine-synthesizing transaminase: A3K91_1896.
N-Acetyl-L-citrulline <=> L-Citrulline. N-Acetyl-L-citrulline + H2O <=> Acetate + L-Citrulline (R09107, EC 3.5.1.16). Catalysed by acetylornithine deacetylase: A3K91_1345, A3K91_2277.
Anthraniloyl-CoA <=> 2-Methylquinolin-4-ol. Anthraniloyl-CoA + 2 Malonyl-CoA <=> 2-Methylquinolin-4-ol + 3 CO2 + 3 CoA (R12049, EC 2.3.1.-). Catalysed by acyl carrier protein: A3K91_0600.
Indoleglycerol phosphate <=> Indole. Indoleglycerol phosphate <=> Indole + D-Glyceraldehyde 3-phosphate (R02340, EC 4.2.1.20). Catalysed by tryptophan synthase alpha chain: A3K91_0551; tryptophan synthase beta chain: A3K91_0550.
Acetate <=> Acetyl-CoA. ATP + Acetate + CoA <=> AMP + Diphosphate + Acetyl-CoA (R00235, EC 6.2.1.1). Catalysed by acetyl-CoA synthetase: A3K91_0236, A3K91_1731.
5,10-Methylenetetrahydrofolate <=> 5-Methyltetrahydrofolate. 5-Methyltetrahydrofolate + NAD+ <=> 5,10-Methylenetetrahydrofolate + NADH + H+ (R07168, EC 1.5.1.54). Catalysed by methylenetetrahydrofolate reductase (NADH): A3K91_1447.
2-[(2-Aminoethylcarbamoyl)methyl]-2-hydroxybutanedioate <=> 2-[(L-Alanin-3-ylcarbamoyl)methyl]-3-(2-aminoethylcarbamoyl)-2-hydroxypropanoate. ATP + 2-[(2-Aminoethylcarbamoyl)methyl]-2-hydroxybutanedioate + L-2,3-Diaminopropanoate <=> AMP + Diphosphate + 2-[(L-Alanin-3-ylcarbamoyl)methyl]-3-(2-aminoethylcarbamoyl)-2-hydroxypropanoate (R12311, EC 6.3.2.55). Catalysed by 2-[(L-alanin-3-ylcarbamoyl)methyl]-3-(2-aminoethylcarbamoyl)-2-hydroxypropanoate/diaminobutyryl-citryl-ethanolamine synthase: A3K91_1226.
2-[(L-Alanin-3-ylcarbamoyl)methyl]-3-(2-aminoethylcarbamoyl)-2-hydroxypropanoate <=> Staphyloferrin B. ATP + 2-[(L-Alanin-3-ylcarbamoyl)methyl]-3-(2-aminoethylcarbamoyl)-2-hydroxypropanoate + 2-Oxoglutarate <=> AMP + Diphosphate + Staphyloferrin B (R12312, EC 6.3.2.56). Catalysed by staphyloferrin B/achromobactin synthase: A3K91_1227.
Thiamin monophosphate <=> Thiamine. Thiamin monophosphate + H2O <=> Thiamine + Orthophosphate (R02135, EC 3.1.3.100). Catalysed by ribosome biogenesis GTPase / thiamine phosphate phosphatase: A3K91_1928.
2-trans,6-trans-Farnesal <=> Farnesoic acid. 2-trans,6-trans-Farnesal + NAD+ + H2O <=> Farnesoic acid + NADH + H+ (R08146, EC 1.2.1.3). Catalysed by aldehyde dehydrogenase (NAD+): A3K91_1537, A3K91_2008, A3K91_2018.
5-Hydroxyisourate <=> 5-Hydroxy-2-oxo-4-ureido-2,5-dihydro-1H-imidazole-5-carboxylate. 5-Hydroxyisourate + H2O <=> 5-Hydroxy-2-oxo-4-ureido-2,5-dihydro-1H-imidazole-5-carboxylate (R06601, EC 3.5.2.17). Catalysed by 5-hydroxyisourate hydrolase: A3K91_0468.
L-Threonine <=> 2-Oxobutanoate. L-Threonine <=> 2-Oxobutanoate + Ammonia (R00996, EC 4.3.1.19). Catalysed by threonine dehydratase: A3K91_1475.
7,8-Dihydroneopterin 3'-triphosphate <=> 6-Pyruvoyltetrahydropterin. 7,8-Dihydroneopterin 3'-triphosphate <=> 6-Pyruvoyltetrahydropterin + Triphosphate (R04286, EC 4.2.3.12). Catalysed by 6-pyruvoyltetrahydropterin/6-carboxytetrahydropterin synthase: A3K91_1507.
L-Serine <=> O-Acetyl-L-serine. L-Serine + Acetyl-CoA <=> O-Acetyl-L-serine + CoA (R00586, EC 2.3.1.30). Catalysed by serine O-acetyltransferase: A3K91_1181.
Ammonia <=> L-Glutamine. ATP + L-Glutamate + Ammonia <=> ADP + Orthophosphate + L-Glutamine (R00253, EC 6.3.1.2). Catalysed by glutamine synthetase: A3K91_1438.
(2R)-3-Sulfolactate <=> 3-Sulfopyruvate. (2R)-3-Sulfolactate + NAD+ <=> 3-Sulfopyruvate + NADH + H+ (R07136, EC 1.1.1.37). Catalysed by malate dehydrogenase: A3K91_2269.
L-Aspartate 4-semialdehyde <=> L-2,4-Diaminobutanoate. L-Glutamate + L-Aspartate 4-semialdehyde <=> 2-Oxoglutarate + L-2,4-Diaminobutanoate (R06977, EC 2.6.1.76). Catalysed by diaminobutyrate-2-oxoglutarate transaminase: A3K91_1220.
3-Oxopropanoate <=> Acetyl-CoA. 3-Oxopropanoate + CoA + NAD+ <=> Acetyl-CoA + CO2 + NADH + H+ (R00705, EC 1.2.1.18, 1.2.1.27). Catalysed by malonate-semialdehyde dehydrogenase (acetylating) / methylmalonate-semialdehyde dehydrogenase: A3K91_1529.
3-Oxopropanoate <=> Acetyl-CoA. 3-Oxopropanoate + CoA + NADP+ <=> Acetyl-CoA + CO2 + NADPH + H+ (R00706, EC 1.2.1.18). Catalysed by malonate-semialdehyde dehydrogenase (acetylating) / methylmalonate-semialdehyde dehydrogenase: A3K91_1529.
Reduced FMN <=> FMN. Reduced FMN + NAD+ <=> FMN + NADH + H+ (R05705, EC 1.5.1.36). Catalysed by flavin-dependent trigonelline monooxygenase, reductase component: A3K91_1233.
5-Carboxymethyl-2-hydroxymuconate <=> 5-Carboxy-2-oxohept-3-enedioate (R04379, EC 5.3.3.10). Catalysed by 5-carboxymethyl-2-hydroxymuconate isomerase: A3K91_0176.
Acetoacetate <=> (R)-3-Hydroxybutanoate. (R)-3-Hydroxybutanoate + NAD+ <=> Acetoacetate + NADH + H+ (R01361, EC 1.1.1.30). Catalysed by 3-hydroxybutyrate dehydrogenase: A3K91_0917.
1-Dephospho-KDO2-lipid A <=> 1-PEtN-KDO2-lipid A. Phosphatidylethanolamine + 1-Dephospho-KDO2-lipid A <=> Diacylglycerol + 1-PEtN-KDO2-lipid A (R12202, EC 2.7.8.43). Catalysed by lipid A ethanolaminephosphotransferase: A3K91_0771.
Uracil <=> (Z)-3-Ureidoacrylate peracid. Uracil + Reduced FMN + Oxygen <=> (Z)-3-Ureidoacrylate peracid + FMN (R09936, EC 1.14.99.46). Catalysed by flavin reductase: A3K91_2645.
L-Serine <=> Pyruvate. L-Serine <=> Pyruvate + Ammonia (R00220, EC 4.3.1.17, 4.3.1.19). Catalysed by L-serine dehydratase: A3K91_1166; threonine dehydratase: A3K91_1475.
3-Aminopropanal <=> beta-Alanine. 3-Aminopropanal + NAD+ + H2O <=> beta-Alanine + NADH + H+ (R00904, EC 1.2.1.3). Catalysed by aldehyde dehydrogenase (NAD+): A3K91_1537, A3K91_2008, A3K91_2018.
8-Amino-7-(carboxyamino)nonanoate <=> Dethiobiotin. 8-Amino-7-(carboxyamino)nonanoate + ATP <=> Dethiobiotin + ADP + Orthophosphate (R12934, EC 6.3.3.3). Catalysed by dethiobiotin synthetase: A3K91_0415.
1D-myo-Inositol 3-phosphate <=> myo-Inositol. 1D-myo-Inositol 3-phosphate + H2O <=> myo-Inositol + Orthophosphate (R01187, EC 3.1.3.25). Catalysed by myo-inositol-1(or 4)-monophosphatase: A3K91_0284.
N4-Acetylaminobutanal <=> 4-Acetamidobutanoate. N4-Acetylaminobutanal + NAD+ + H2O <=> 4-Acetamidobutanoate + NADH + H+ (R05050, EC 1.2.1.3). Catalysed by aldehyde dehydrogenase (NAD+): A3K91_1537, A3K91_2008, A3K91_2018.
gamma-Glutamyl-gamma-aminobutyraldehyde <=> 4-(L-gamma-Glutamylamino)butanoate. gamma-Glutamyl-gamma-aminobutyraldehyde + NAD+ + H2O <=> 4-(L-gamma-Glutamylamino)butanoate + NADH + H+ (R07417, EC 1.2.1.99). Catalysed by 4-(gamma-glutamylamino)butanal dehydrogenase: A3K91_1186.
gamma-Glutamyl-gamma-aminobutyraldehyde <=> 4-(L-gamma-Glutamylamino)butanoate. gamma-Glutamyl-gamma-aminobutyraldehyde + NADP+ + H2O <=> 4-(L-gamma-Glutamylamino)butanoate + NADPH + H+ (R07418, EC 1.2.1.99). Catalysed by 4-(gamma-glutamylamino)butanal dehydrogenase: A3K91_1186.
(S)-Malate <=> Pyruvate + CO2. (S)-Malate + NADP+ <=> Pyruvate + CO2 + NADPH + H+ (R00216, EC 1.1.1.40). Catalysed by malate dehydrogenase (oxaloacetate-decarboxylating)(NADP+): A3K91_1555.
Sulfate <=> Adenylyl sulfate. ATP + Sulfate <=> Diphosphate + Adenylyl sulfate (R00529, EC 2.7.7.4). Catalysed by sulfate adenylyltransferase: A3K91_1386.
3'-Phosphoadenylyl sulfate <=> Sulfite. Thioredoxin + 3'-Phosphoadenylyl sulfate <=> Thioredoxin disulfide + Sulfite + Adenosine 3',5'-bisphosphate (R02021, EC 1.8.4.8). Catalysed by phosphoadenosine phosphosulfate reductase: A3K91_1389.
Sulfite <=> Hydrogen sulfide. Hydrogen sulfide + 3 NADP+ + 3 H2O <=> Sulfite + 3 NADPH + 3 H+ (R00858, EC 1.8.1.2). Catalysed by sulfite reductase (NADPH) hemoprotein beta-component: A3K91_1387.
UDP-alpha-D-galactose <=> UDP-glucose. UDP-glucose <=> UDP-alpha-D-galactose (R00291, EC 5.1.3.2). Catalysed by UDP-glucose 4-epimerase: A3K91_0136.
sn-Glycerol 3-phosphate <=> 1-Acyl-sn-glycerol 3-phosphate. sn-Glycerol 3-phosphate + Acyl-CoA <=> 1-Acyl-sn-glycerol 3-phosphate + CoA (R00851, EC 2.3.1.15). Catalysed by glycerol-3-phosphate O-acyltransferase: A3K91_0174.
1,2-Diacyl-sn-glycerol <=> Triacylglycerol. Triacylglycerol + CoA <=> 1,2-Diacyl-sn-glycerol + Acyl-CoA (R02251, EC 2.3.1.20). Catalysed by wax synthase / diacylglycerol O-acyltransferase: A3K91_0285.
(S)-1-Pyrroline-5-carboxylate <=> L-Proline. L-Proline + NAD+ <=> (S)-1-Pyrroline-5-carboxylate + NADH + H+ (R01248, EC 1.5.1.2). Catalysed by pyrroline-5-carboxylate reductase: A3K91_0208.
UDP-N-acetyl-D-galactosamine <=> UDP-N-acetyl-D-galactosaminuronic acid. UDP-N-acetyl-D-galactosamine + 2 NAD+ + H2O <=> UDP-N-acetyl-D-galactosaminuronic acid + 2 NADH + 2 H+ (R06894, EC 1.1.1.-). Catalysed by UDP-N-acetyl-D-glucosamine/UDP-N-acetyl-D-galactosamine dehydrogenase: A3K91_0143, A3K91_0718.
3-(Methylthio)propanoyl-CoA <=> 3-(Methylthio)acryloyl-CoA. 3-(Methylthio)propanoyl-CoA + Acceptor <=> 3-(Methylthio)acryloyl-CoA + Reduced acceptor (R11130, EC 1.3.99.41). Catalysed by 3-(methylsulfanyl)propanoyl-CoA dehydrogenase: A3K91_0178, A3K91_1450, A3K91_1451.
Benzyl alcohol <=> Benzaldehyde. Benzyl alcohol + NAD+ <=> Benzaldehyde + NADH + H+ (R01763, EC 1.1.1.90). Catalysed by aryl-alcohol dehydrogenase: A3K91_1245.
L-Ornithine <=> D-Ornithine (R00672, EC 5.1.1.10). Catalysed by amino-acid racemase: A3K91_0033.
L-Arogenate <=> L-Phenylalanine. L-Arogenate <=> L-Phenylalanine + H2O + CO2 (R00691, EC 4.2.1.51). Catalysed by chorismate mutase / prephenate dehydratase: A3K91_1175.
D-Glucose 1-phosphate <=> D-Glucose 6-phosphate (R08639, EC 5.4.2.2). Catalysed by phosphomannomutase / phosphoglucomutase: A3K91_0671.
Hexadecanoic acid <=> Palmitoyl-CoA. ATP + Hexadecanoic acid + CoA <=> AMP + Palmitoyl-CoA + Diphosphate (R01280, EC 6.2.1.3). Catalysed by long-chain-fatty-acid---CoA ligase: A3K91_1159, A3K91_1598, A3K91_2401, A3K91_2402.
Ubiquinone + NADH + H+ => Ubiquinol + NAD+. Ubiquinone + NADH + H+ + 4 H+ <=> Ubiquinol + NAD+ + 4 H+ (R11945, EC 7.1.1.2). Catalysed by NADH-quinone oxidoreductase subunit A: A3K91_0675; NADH-quinone oxidoreductase subunit B: A3K91_0676; NADH-quinone oxidoreductase subunit E: A3K91_0678; NADH-quinone oxidoreductase subunit F: A3K91_0679; NADH-quinone oxidoreductase subunit G: A3K91_0680; NADH-quinone oxidoreductase subunit H: A3K91_0681; NADH-quinone oxidoreductase subunit I: A3K91_0682; NADH-quinone oxidoreductase subunit J: A3K91_0683; NADH-quinone oxidoreductase subunit K: A3K91_0684; NADH-quinone oxidoreductase subunit L: A3K91_0685; NADH-quinone oxidoreductase subunit M: A3K91_0686; NADH-quinone oxidoreductase subunit N: A3K91_0687; NADH-quinone oxidoreductase subunit C/D: A3K91_0677.
D-Ribose 5-phosphate <=> 5-Phospho-alpha-D-ribose 1-diphosphate. ATP + D-Ribose 5-phosphate <=> AMP + 5-Phospho-alpha-D-ribose 1-diphosphate (R01049, EC 2.7.6.1). Catalysed by ribose-phosphate pyrophosphokinase: A3K91_0216.
2-Oxoadipate <=> Glutaryl-CoA. 2-Oxoadipate + CoA + NAD+ <=> Glutaryl-CoA + CO2 + NADH + H+ (R01933, EC 1.2.1.-). Catalysed by dihydrolipoyl dehydrogenase: A3K91_0133, A3K91_1848; 2-oxoglutarate dehydrogenase E2 component (dihydrolipoamide succinyltransferase): A3K91_0132.
Cadaverine <=> N-Hydroxycadaverine. Cadaverine + FADH2 + Oxygen <=> N-Hydroxycadaverine + FAD + H2O (R13598, EC 1.14.13.-). Catalysed by putrescine/cadaverine/1,3-diaminopropane N-hydroxylase: A3K91_1223.
Malonyl-[acyl-carrier protein] + Hexadecanoyl-[acp] <=> 3-Oxostearoyl-[acp]. Hexadecanoyl-[acp] + Malonyl-[acyl-carrier protein] <=> 3-Oxostearoyl-[acp] + Acyl-carrier protein + CO2 (R07762, EC 2.3.1.179, 2.3.1.41). Catalysed by 3-oxoacyl-[acyl-carrier-protein] synthase I: A3K91_2438; 3-oxoacyl-[acyl-carrier-protein] synthase II: A3K91_2521.
3-Oxostearoyl-[acp] <=> (3R)-3-Hydroxyoctadecanoyl-[acyl-carrier protein]. 3-Oxostearoyl-[acp] + NADPH + H+ <=> (3R)-3-Hydroxyoctadecanoyl-[acyl-carrier protein] + NADP+ (R07763, EC 1.1.1.100). Catalysed by 3-oxoacyl-[acyl-carrier protein] reductase: A3K91_0599, A3K91_1028.
(3R)-3-Hydroxyoctadecanoyl-[acyl-carrier protein] <=> (2E)-Octadecenoyl-[acp]. (3R)-3-Hydroxyoctadecanoyl-[acyl-carrier protein] <=> (2E)-Octadecenoyl-[acp] + H2O (R07764, EC 2.3.1.-, 4.2.1.-). Catalysed by 3-hydroxyacyl-[acyl-carrier-protein] dehydratase: A3K91_0804.
(2E)-Octadecenoyl-[acp] <=> Octadecanoyl-[acyl-carrier protein]. (2E)-Octadecenoyl-[acp] + NADH + H+ <=> Octadecanoyl-[acyl-carrier protein] + NAD+ (R07765, EC 1.3.1.9). Catalysed by enoyl-[acyl-carrier protein] reductase I: A3K91_1424.
Octanoic acid <=> [Lipoyl-carrier protein E2]-N6-octanoyl-L-lysine. ATP + Octanoic acid + Lipoyl-carrier protein E2 <=> [Lipoyl-carrier protein E2]-N6-octanoyl-L-lysine + AMP + Diphosphate (R12429, EC 6.3.1.20). Catalysed by lipoate---protein ligase: A3K91_0231.
Retinol <=> Retinal. Retinol + NAD+ <=> Retinal + NADH + H+ (R02124, EC 1.1.1.1). Catalysed by S-(hydroxymethyl)glutathione dehydrogenase / alcohol dehydrogenase: A3K91_2162.
CoA <=> Acyl-carrier protein. CoA + Apo-[acyl-carrier protein] <=> Adenosine 3',5'-bisphosphate + Acyl-carrier protein (R01625, EC 2.7.8.-). Catalysed by 4'-phosphopantetheinyl transferase: A3K91_1522.
Pantetheine 4'-phosphate <=> Dephospho-CoA. Dephospho-CoA + H2O <=> Pantetheine 4'-phosphate + AMP (R03036, EC 3.6.1.9). Catalysed by nucleoside triphosphate diphosphatase: A3K91_0149.
Acetoacetyl-CoA <=> Acetoacetate. Succinyl-CoA + Acetoacetate <=> Succinate + Acetoacetyl-CoA (R00410, EC 2.8.3.5). Catalysed by 3-oxoacid CoA-transferase subunit A: A3K91_0915; 3-oxoacid CoA-transferase subunit B: A3K91_0916.
Acetoacetyl-CoA <=> (S)-3-Hydroxybutanoyl-CoA. (S)-3-Hydroxybutanoyl-CoA + NADP+ <=> Acetoacetyl-CoA + NADPH + H+ (R01976, EC 1.1.1.157). Catalysed by 3-hydroxybutyryl-CoA dehydrogenase: A3K91_1286.
(S)-3-Hydroxybutanoyl-CoA <=> (R)-3-Hydroxybutanoyl-CoA (R03276, EC 5.1.2.3). Catalysed by 3-hydroxyacyl-CoA dehydrogenase / enoyl-CoA hydratase / 3-hydroxybutyryl-CoA epimerase: A3K91_1697; 3-hydroxyacyl-CoA dehydrogenase / enoyl-CoA hydratase / 3-hydroxybutyryl-CoA epimerase / enoyl-CoA isomerase: A3K91_2472.
3-Oxopropanoate <=> beta-Alanine. beta-Alanine + 2-Oxoglutarate <=> 3-Oxopropanoate + L-Glutamate (R00908, EC 2.6.1.19). Catalysed by 4-aminobutyrate aminotransferase / (S)-3-amino-2-methylpropionate transaminase / 5-aminovalerate transaminase: A3K91_1748.
Propanoyl-CoA <=> Propanoyl phosphate. Propanoyl-CoA + Orthophosphate <=> Propanoyl phosphate + CoA (R00921, EC 2.3.1.8). Catalysed by phosphate acetyltransferase: A3K91_0251.
Propanoyl-CoA <=> 2-Methylacetoacetyl-CoA. Propanoyl-CoA + Acetyl-CoA <=> CoA + 2-Methylacetoacetyl-CoA (R00927, EC 2.3.1.16). Catalysed by acetyl-CoA acyltransferase: A3K91_2471.
Fumarate <=> L-Aspartate. L-Aspartate <=> Fumarate + Ammonia (R00490, EC 4.3.1.1). Catalysed by aspartate ammonia-lyase: A3K91_2027.
L-Glutamate <=> L-Glutamine. L-Glutamine + H2O <=> L-Glutamate + Ammonia (R00256, EC 3.5.1.2, 6.3.5.5). Catalysed by glutaminase: A3K91_1853; carbamoyl-phosphate synthase large subunit: A3K91_1740; carbamoyl-phosphate synthase small subunit: A3K91_1739.
L-Glutamate <=> D-Glutamate (R00260, EC 5.1.1.3). Catalysed by glutamate racemase: A3K91_2498.
2-Oxoglutarate <=> L-Glutamate. 2 L-Glutamate + NADP+ <=> L-Glutamine + 2-Oxoglutarate + NADPH + H+ (R00114, EC 1.4.1.13). Catalysed by glutamate synthase (NADPH) large chain: A3K91_2414; glutamate synthase (NADPH) small chain: A3K91_2413.
L-Glutamate <=> (S)-1-Pyrroline-5-carboxylate. (S)-1-Pyrroline-5-carboxylate + NAD+ + 2 H2O <=> L-Glutamate + NADH + H+ (R00707, EC 1.2.1.88). Catalysed by RHH-type transcriptional regulator, proline utilization regulon repressor / proline dehydrogenase / delta 1-pyrroline-5-carboxylate dehydrogenase: A3K91_1102.
2-Oxoglutarate <=> L-Glutamate. L-Glutamate + NAD+ + H2O <=> 2-Oxoglutarate + Ammonia + NADH + H+ (R00243, EC 1.4.1.2). Catalysed by glutamate dehydrogenase: A3K91_1394.
(4R)-4-Hydroxy-2-oxoglutarate <=> L-erythro-4-Hydroxyglutamate. L-erythro-4-Hydroxyglutamate + 2-Oxoglutarate <=> (4R)-4-Hydroxy-2-oxoglutarate + L-Glutamate (R05052, EC 2.6.1.1). Catalysed by aspartate aminotransferase: A3K91_1890; aspartate aminotransferase: A3K91_0630.
L-erythro-4-Hydroxyglutamate <=> L-1-Pyrroline-3-hydroxy-5-carboxylate. L-1-Pyrroline-3-hydroxy-5-carboxylate + NAD+ + 2 H2O <=> L-erythro-4-Hydroxyglutamate + NADH + H+ (R04444, EC 1.2.1.88). Catalysed by RHH-type transcriptional regulator, proline utilization regulon repressor / proline dehydrogenase / delta 1-pyrroline-5-carboxylate dehydrogenase: A3K91_1102.
L-erythro-4-Hydroxyglutamate <=> L-1-Pyrroline-3-hydroxy-5-carboxylate. L-1-Pyrroline-3-hydroxy-5-carboxylate + NADP+ + 2 H2O <=> L-erythro-4-Hydroxyglutamate + NADPH + H+ (R04445, EC 1.2.1.88). Catalysed by RHH-type transcriptional regulator, proline utilization regulon repressor / proline dehydrogenase / delta 1-pyrroline-5-carboxylate dehydrogenase: A3K91_1102.
L-erythro-4-Hydroxyglutamate <=> L-4-Hydroxyglutamate semialdehyde. L-erythro-4-Hydroxyglutamate + NADH + H+ <=> L-4-Hydroxyglutamate semialdehyde + NAD+ + H2O (R05051, EC 1.2.1.88). Catalysed by RHH-type transcriptional regulator, proline utilization regulon repressor / proline dehydrogenase / delta 1-pyrroline-5-carboxylate dehydrogenase: A3K91_1102.
Glycine <=> L-2-Amino-3-oxobutanoic acid. Acetyl-CoA + Glycine <=> CoA + L-2-Amino-3-oxobutanoic acid (R00371, EC 2.3.1.29). Catalysed by glycine C-acetyltransferase: A3K91_0246.
L-Threonine <=> L-2-Amino-3-oxobutanoic acid. L-Threonine + NAD+ <=> L-2-Amino-3-oxobutanoic acid + NADH + H+ (R01465, EC 1.1.1.103). Catalysed by threonine 3-dehydrogenase: A3K91_0245.
Pyruvate <=> (S)-Lactate. (S)-Lactate + 2 Ferricytochrome c <=> Pyruvate + 2 Ferrocytochrome c + 2 H+ (R00196, EC 1.1.2.3). Catalysed by L-lactate dehydrogenase (cytochrome): A3K91_1302, A3K91_2107, A3K91_2744.
Acetate <=> Acetyl adenylate. ATP + Acetate <=> Diphosphate + Acetyl adenylate (R00316, EC 6.2.1.1). Catalysed by acetyl-CoA synthetase: A3K91_0236, A3K91_1731.
Acetyl adenylate <=> Acetyl-CoA. Acetyl adenylate + CoA <=> AMP + Acetyl-CoA (R00236, EC 6.2.1.1). Catalysed by acetyl-CoA synthetase: A3K91_0236, A3K91_1731.
Acetaldehyde <=> Acetate. Acetaldehyde + NAD+ + H2O <=> Acetate + NADH + H+ (R00710, EC 1.2.1.3). Catalysed by aldehyde dehydrogenase (NAD+): A3K91_1537, A3K91_2008, A3K91_2018.
Acetaldehyde <=> Acetate. Acetaldehyde + NADP+ + H2O <=> Acetate + NADPH + H+ (R00711, EC 1.2.1.-). Catalysed by aldehyde dehydrogenase: A3K91_2056.
Pyruvate <=> (R)-Lactate. (R)-Lactate + 2 Ferricytochrome c <=> Pyruvate + 2 Ferrocytochrome c + 2 H+ (R00197, EC 1.1.2.4). Catalysed by D-lactate dehydrogenase (cytochrome): A3K91_1904.
Pyruvate <=> Acetyl-CoA. Pyruvate + CoA + NAD+ <=> Acetyl-CoA + CO2 + NADH + H+ (R00209, EC 1.2.1.104). Catalysed by pyruvate dehydrogenase E1 component: A3K91_1008; dihydrolipoyl dehydrogenase: A3K91_0133, A3K91_1848; pyruvate dehydrogenase E2 component (dihydrolipoyllysine-residue acetyltransferase): A3K91_1009.
Pyruvate <=> (R)-Lactate. (R)-Lactate + NAD+ <=> Pyruvate + NADH + H+ (R00704, EC 1.1.1.28). Catalysed by D-lactate dehydrogenase (quinone): A3K91_1301, A3K91_1984.
Pyruvate <=> L-Cysteine. L-Cysteine + H2O <=> Hydrogen sulfide + Pyruvate + Ammonia (R00782, EC 4.4.1.13). Catalysed by cysteine-S-conjugate beta-lyase: A3K91_0012.
L-Cystine <=> Thiocysteine. L-Cystine + H2O <=> Pyruvate + Ammonia + Thiocysteine (R02408, EC 4.4.1.13). Catalysed by cysteine-S-conjugate beta-lyase: A3K91_0012.
L-Cysteate <=> 3-Sulfopyruvate. L-Cysteate + 2-Oxoglutarate <=> 3-Sulfopyruvate + L-Glutamate (R02433, EC 2.6.1.1). Catalysed by aspartate aminotransferase: A3K91_1890; aspartate aminotransferase: A3K91_0630.
D-Alanine <=> D-Alanyl-D-alanine. ATP + 2 D-Alanine <=> ADP + Orthophosphate + D-Alanyl-D-alanine (R01150, EC 6.3.2.4). Catalysed by D-alanine-D-alanine ligase: A3K91_2255.
L-Cysteine <=> D-Cysteine (R00903, EC 5.1.1.10). Catalysed by amino-acid racemase: A3K91_0033.
3-Sulfinylpyruvate <=> 3-Sulfino-L-alanine. 3-Sulfino-L-alanine + 2-Oxoglutarate <=> 3-Sulfinylpyruvate + L-Glutamate (R02619, EC 2.6.1.1). Catalysed by aspartate aminotransferase: A3K91_1890; aspartate aminotransferase: A3K91_0630.
L-Cysteine + [Enzyme]-cysteine <=> [Enzyme]-S-sulfanylcysteine. [Enzyme]-cysteine + L-Cysteine <=> [Enzyme]-S-sulfanylcysteine + L-Alanine (R07460, EC 2.8.1.7). Catalysed by cysteine desulfurase: A3K91_0857.
Pyruvate <=> (R)-Lactate. (R)-Lactate + Quinone <=> Pyruvate + Hydroquinone (R11591, EC 1.1.5.12). Catalysed by D-lactate dehydrogenase (quinone): A3K91_1301, A3K91_1984.
Mercaptopyruvate <=> L-Cysteine. L-Cysteine + 2-Oxoglutarate <=> Mercaptopyruvate + Glutamate (R00896, EC 2.6.1.1). Catalysed by aspartate aminotransferase: A3K91_1890; aspartate aminotransferase: A3K91_0630.
Methylglyoxal <=> Hydroxyacetone. Methylglyoxal + NADPH + H+ <=> Hydroxyacetone + NADP+ (R02528, EC 1.1.1.-). Catalysed by NADP-dependent alcohol dehydrogenase: A3K91_1539.
Oxaloacetate <=> L-Aspartate. L-Aspartate + H2O + Oxygen <=> Oxaloacetate + Ammonia + Hydrogen peroxide (R00357, EC 1.4.3.16). Catalysed by L-aspartate oxidase: A3K91_0703.
Glyoxylate <=> Glycolate. Glycolate + NAD+ <=> Glyoxylate + NADH + H+ (R00717, EC 1.1.1.29). Catalysed by glycerate dehydrogenase: A3K91_2536.
